# Biosynthesis of cofactors - Bifidobacterium animalis subsp. animalis ATCC 25527
KEGG pathway bni01240
Organism: Bifidobacterium animalis subsp. animalis ATCC 25527 (Prokaryotes > Bacteria > Actinomycetota > Bifidobacterium)
Genes are placed on KEGG's reference pathway by orthology. The organism may not use every step.
Class: Pathway map

[De novo pyrimidine biosynthesis, glutamine (+ PRPP) => UMP (module M00051, complete in this genome)]
(1) L-Glutamine => Carbamoyl phosphate. 2 ATP + L-Glutamine + HCO3- + H2O <=> 2 ADP + Orthophosphate + L-Glutamate + Carbamoyl phosphate (R00575, EC 6.3.5.5). Catalysed by carbamoyl-phosphate synthase large subunit: BANAN_03125; carbamoyl-phosphate synthase small subunit: BANAN_03120.
(2) Carbamoyl phosphate => N-Carbamoyl-L-aspartate. Carbamoyl phosphate + L-Aspartate <=> Orthophosphate + N-Carbamoyl-L-aspartate (R01397, EC 2.1.3.2). Catalysed by aspartate carbamoyltransferase catalytic subunit: pyrB (BANAN_04395); aspartate carbamoyltransferase regulatory subunit: BANAN_04390.
(3) N-Carbamoyl-L-aspartate => (S)-Dihydroorotate. (S)-Dihydroorotate + H2O <=> N-Carbamoyl-L-aspartate (R01993, EC 3.5.2.3). Catalysed by dihydroorotase: BANAN_04385.
(4) (S)-Dihydroorotate => Orotate. (S)-Dihydroorotate + Quinone <=> Orotate + Hydroquinone (R01868, EC 1.3.5.2). Catalysed by dihydroorotate dehydrogenase: BANAN_06610. Alternatively: (S)-Dihydroorotate + NAD+ <=> Orotate + H+ + NADH (R01869, EC 1.3.1.14). Catalysed by dihydroorotate dehydrogenase electron transfer subunit: BANAN_04375; dihydroorotate dehydrogenase (NAD+) catalytic subunit: BANAN_04370.
(5) Orotate + 5-Phospho-alpha-D-ribose 1-diphosphate => Orotidine 5'-phosphate. Orotidine 5'-phosphate + Diphosphate <=> Orotate + 5-Phospho-alpha-D-ribose 1-diphosphate (R01870, EC 2.4.2.10). Catalysed by orotate phosphoribosyltransferase: pyrE (BANAN_04365), BANAN_07155.
(6) Orotidine 5'-phosphate => UMP. Orotidine 5'-phosphate <=> UMP + CO2 (R00965, EC 4.1.1.23). Catalysed by orotidine-5'-phosphate decarboxylase: BANAN_03130, BANAN_04380.

[Adenine ribonucleotide biosynthesis, IMP => ADP,ATP (module M00049, partly present)]
(1) IMP => N6-(1,2-Dicarboxyethyl)-AMP. GTP + IMP + L-Aspartate <=> GDP + Orthophosphate + N6-(1,2-Dicarboxyethyl)-AMP (R01135, EC 6.3.4.4). Catalysed by adenylosuccinate synthase: BANAN_00650.
(2) N6-(1,2-Dicarboxyethyl)-AMP => AMP. N6-(1,2-Dicarboxyethyl)-AMP <=> Fumarate + AMP (R01083, EC 4.3.2.2). Catalysed by adenylosuccinate lyase: BANAN_03215.
(3) AMP => ADP. ATP + AMP <=> 2 ADP (R00127, EC 2.7.4.3). Catalysed by adenylate kinase: adk (BANAN_02105).
(4) ADP => ATP. Reaction R00331. No gene is listed for this step.

[Pyrimidine ribonucleotide biosynthesis, UMP => UDP/UTP,CDP/CTP (module M00052, partly present)]
(1) UMP <=> UDP. ATP + UMP <=> ADP + UDP (R00158, EC 2.7.4.22). Catalysed by uridylate kinase: pyrH (BANAN_03820).
(2) UDP <=> UTP. Reaction R00156. No gene is listed for this step.
(3) UTP => CTP. ATP + UTP + Ammonia <=> ADP + Orthophosphate + CTP (R00571, EC 6.3.4.2). Catalysed by CTP synthase: pyrG (BANAN_04605). Alternatively: ATP + UTP + L-Glutamine + H2O <=> ADP + Orthophosphate + CTP + L-Glutamate (R00573, EC 6.3.4.2). Catalysed by CTP synthase: pyrG.
(4) CTP <=> CDP. Reaction R00570. No gene is listed for this step.

[C1-unit interconversion, prokaryotes (module M00140, partly present)]
(1) Tetrahydrofolate => 5,10-Methylenetetrahydrofolate. Reaction R00945. No gene is listed for this step.
(2) 5,10-Methylenetetrahydrofolate <=> 5,10-Methenyltetrahydrofolate. 5,10-Methylenetetrahydrofolate + NADP+ <=> 5,10-Methenyltetrahydrofolate + NADPH (R01220, EC 1.5.1.5). Catalysed by methylenetetrahydrofolate dehydrogenase (NADP+) / methenyltetrahydrofolate cyclohydrolase: BANAN_04880.
(3) 5,10-Methenyltetrahydrofolate <=> 10-Formyltetrahydrofolate. 5,10-Methenyltetrahydrofolate + H2O <=> 10-Formyltetrahydrofolate + H+ (R01655, EC 3.5.4.9). Catalysed by methylenetetrahydrofolate dehydrogenase (NADP+) / methenyltetrahydrofolate cyclohydrolase: BANAN_04880.
(4) 10-Formyltetrahydrofolate => Tetrahydrofolate. Tetrahydrofolate + Formate + ATP <=> ADP + Orthophosphate + 10-Formyltetrahydrofolate (R00943, EC 6.3.4.3). Catalysed by formate--tetrahydrofolate ligase: BANAN_01185.

[Coenzyme A biosynthesis, pantothenate => CoA (module M00120, partly present)]
(1) Pantothenate => D-4'-Phosphopantothenate. ATP + Pantothenate <=> ADP + D-4'-Phosphopantothenate (R03018, EC 2.7.1.33). Catalysed by type III pantothenate kinase: BANAN_02825.
(2) D-4'-Phosphopantothenate => (R)-4'-Phosphopantothenoyl-L-cysteine. Reaction R04230 or R04231. No gene is listed for this step.
(3) (R)-4'-Phosphopantothenoyl-L-cysteine => Pantetheine 4'-phosphate. Reaction R03269. No gene is listed for this step.
(4) Pantetheine 4'-phosphate => Dephospho-CoA. ATP + Pantetheine 4'-phosphate <=> Diphosphate + Dephospho-CoA (R03035, EC 2.7.7.3). Catalysed by pantetheine-phosphate adenylyltransferase: coaD (BANAN_01475).
(5) Dephospho-CoA => CoA. ATP + Dephospho-CoA <=> ADP + CoA (R00130, EC 2.7.1.24). Catalysed by dephospho-CoA kinase: BANAN_04870.

[Further reactions]
L-Glutamate => L-Glutamyl-tRNA(Glu). tRNA(Glu) + L-Glutamate + ATP <=> L-Glutamyl-tRNA(Glu) + Diphosphate + AMP (R05578, EC 6.1.1.17). Catalysed by glutamyl-tRNA synthetase: gltX (BANAN_01240).
Riboflavin => FMN. ATP + Riboflavin <=> ADP + FMN (R00549, EC 2.7.1.26). Catalysed by riboflavin kinase / FMN adenylyltransferase: BANAN_02175.
FMN => FAD. ATP + FMN <=> Diphosphate + FAD (R00161, EC 2.7.7.2). Catalysed by riboflavin kinase / FMN adenylyltransferase: BANAN_02175.
4-Amino-2-methyl-5-(phosphooxymethyl)pyrimidine => 4-Amino-5-hydroxymethyl-2-methylpyrimidine diphosphate. ATP + 4-Amino-2-methyl-5-(phosphooxymethyl)pyrimidine <=> ADP + 4-Amino-5-hydroxymethyl-2-methylpyrimidine diphosphate (R04509, EC 2.7.4.7). Catalysed by hydroxymethylpyrimidine kinase / phosphomethylpyrimidine kinase / thiamine-phosphate diphosphorylase: BANAN_06045.
4-Amino-5-hydroxymethyl-2-methylpyrimidine diphosphate + 2-(2-Carboxy-4-methylthiazol-5-yl)ethyl phosphate => Thiamin monophosphate. 4-Amino-5-hydroxymethyl-2-methylpyrimidine diphosphate + 2-(2-Carboxy-4-methylthiazol-5-yl)ethyl phosphate <=> Thiamin monophosphate + Diphosphate + CO2 (R10712, EC 2.5.1.3). Catalysed by hydroxymethylpyrimidine kinase / phosphomethylpyrimidine kinase / thiamine-phosphate diphosphorylase: BANAN_06045.
1,4-Dihydroxy-2-naphthoate + all-trans-Polyprenyl diphosphate => Demethylmenaquinol. all-trans-Polyprenyl diphosphate + 1,4-Dihydroxy-2-naphthoate <=> Demethylmenaquinol + Diphosphate + CO2 (R10757, EC 2.5.1.74). Catalysed by 1,4-dihydroxy-2-naphthoate polyprenyltransferase: BANAN_02320.
Nicotinate D-ribonucleotide => Deamino-NAD+. ATP + Nicotinate D-ribonucleotide <=> Diphosphate + Deamino-NAD+ (R03005, EC 2.7.7.18). Catalysed by nicotinate-nucleotide adenylyltransferase: nadD (BANAN_03675).
Deamino-NAD+ => NAD+. ATP + Deamino-NAD+ + L-Glutamine + H2O <=> AMP + Diphosphate + NAD+ + L-Glutamate (R00257, EC 6.3.5.1). Catalysed by NAD+ synthase (glutamine-hydrolysing): BANAN_05335, BANAN_07610.
D-Fructose 6-phosphate => D-Mannose 6-phosphate. D-Mannose 6-phosphate <=> D-Fructose 6-phosphate (R00772, EC 5.3.1.8). Catalysed by mannose-6-phosphate isomerase: BANAN_02340.
7,8-Dihydroneopterin => 6-(Hydroxymethyl)-7,8-dihydropterin. 7,8-Dihydroneopterin <=> Glycolaldehyde + 6-(Hydroxymethyl)-7,8-dihydropterin (R03504, EC 4.1.2.25). Catalysed by dihydroneopterin aldolase / 2-amino-4-hydroxy-6-hydroxymethyldihydropteridine diphosphokinase: BANAN_02550.
Dihydropteroate => Dihydrofolate. ATP + Dihydropteroate + L-Glutamate <=> ADP + Orthophosphate + Dihydrofolate (R02237, EC 6.3.2.12, 6.3.2.17). Catalysed by dihydrofolate synthase / folylpolyglutamate synthase: BANAN_05765.
Dihydrofolate <=> Tetrahydrofolate. Tetrahydrofolate + NAD+ <=> Dihydrofolate + NADH + H+ (R00936, EC 1.5.1.3). Catalysed by dihydrofolate reductase: BANAN_02390.
Dihydrofolate <=> Tetrahydrofolate. Tetrahydrofolate + NADP+ <=> Dihydrofolate + NADPH + H+ (R00939, EC 1.5.1.3). Catalysed by dihydrofolate reductase: BANAN_02390.
D-Glucose 1-phosphate => UDP-glucose. UTP + D-Glucose 1-phosphate <=> Diphosphate + UDP-glucose (R00289, EC 2.7.7.9). Catalysed by UTP--glucose-1-phosphate uridylyltransferase: BANAN_04000.
UDP-glucose => UDP-glucuronate. UDP-glucose + H2O + 2 NAD+ <=> UDP-glucuronate + 2 NADH + 2 H+ (R00286, EC 1.1.1.22). Catalysed by UDPglucose 6-dehydrogenase: BANAN_06760.
2-Oxo-3-hydroxy-4-phosphobutanoate <=> O-Phospho-4-hydroxy-L-threonine. O-Phospho-4-hydroxy-L-threonine + 2-Oxoglutarate <=> 2-Oxo-3-hydroxy-4-phosphobutanoate + L-Glutamate (R05085, EC 2.6.1.52). Catalysed by phosphoserine aminotransferase: BANAN_02360.
2-Dehydropantoate => (R)-Pantoate. (R)-Pantoate + NADP+ <=> 2-Dehydropantoate + NADPH + H+ (R02472, EC 1.1.1.169). Catalysed by 2-dehydropantoate 2-reductase: BANAN_06235.
Thiamine => Thiamin diphosphate. ATP + Thiamine <=> AMP + Thiamin diphosphate (R00619, EC 2.7.6.2). Catalysed by thiamine pyrophosphokinase: BANAN_05720.
L-Valine <=> 3-Methyl-2-oxobutanoic acid. L-Valine + 2-Oxoglutarate <=> 3-Methyl-2-oxobutanoic acid + L-Glutamate (R01214, EC 2.6.1.42). Catalysed by branched-chain amino acid aminotransferase: BANAN_04480.
L-Glutamate => gamma-L-Glutamyl-L-cysteine. ATP + L-Glutamate + L-Cysteine <=> ADP + Orthophosphate + gamma-L-Glutamyl-L-cysteine (R00894, EC 6.3.2.2). Catalysed by glutamate---cysteine ligase: BANAN_06390.
D-Ribose 5-phosphate + D-Glyceraldehyde 3-phosphate + L-Glutamine => Pyridoxal phosphate. D-Ribose 5-phosphate + D-Glyceraldehyde 3-phosphate + L-Glutamine <=> Pyridoxal phosphate + L-Glutamate + 3 H2O + Orthophosphate (R10089, EC 4.3.3.6). Catalysed by pyridoxal 5'-phosphate synthase pdxS subunit: BANAN_06790; pyridoxal 5'-phosphate synthase pdxT subunit: BANAN_06795.
Chorismate => 4-Amino-4-deoxychorismate. Chorismate + L-Glutamine <=> 4-Amino-4-deoxychorismate + L-Glutamate (R01716, EC 2.6.1.85). Catalysed by para-aminobenzoate synthetase component II: BANAN_00430.
4-Methyl-5-(2-phosphooxyethyl)thiazole + 4-Amino-5-hydroxymethyl-2-methylpyrimidine diphosphate => Thiamin monophosphate. 4-Amino-5-hydroxymethyl-2-methylpyrimidine diphosphate + 4-Methyl-5-(2-phosphooxyethyl)thiazole <=> Diphosphate + Thiamin monophosphate (R03223, EC 2.5.1.3). Catalysed by hydroxymethylpyrimidine kinase / phosphomethylpyrimidine kinase / thiamine-phosphate diphosphorylase: BANAN_06045.
NAD+ => NADP+. ATP + NAD+ <=> ADP + NADP+ (R00104, EC 2.7.1.23). Catalysed by NAD+ kinase: ppnK (BANAN_03645).
Dihydrofolate <=> Folate. Dihydrofolate + NAD+ <=> Folate + NADH + H+ (R02235, EC 1.5.1.3). Catalysed by dihydrofolate reductase: BANAN_02390.
Folate => Tetrahydrofolate. Tetrahydrofolate + 2 NAD+ <=> Folate + 2 NADH + 2 H+ (R00937, EC 1.5.1.3). Catalysed by dihydrofolate reductase: BANAN_02390.
Tetrahydrofolate <=> THF-L-glutamate. ATP + Tetrahydrofolate + L-Glutamate <=> ADP + Orthophosphate + THF-L-glutamate (R00942, EC 6.3.2.17). Catalysed by dihydrofolate synthase / folylpolyglutamate synthase: BANAN_05765.
Folate => Tetrahydrofolate. Tetrahydrofolate + 2 NADP+ <=> Folate + 2 NADPH + 2 H+ (R00940, EC 1.5.1.3). Catalysed by dihydrofolate reductase: BANAN_02390.
Dihydrofolate <=> Folate. Dihydrofolate + NADP+ <=> Folate + NADPH + H+ (R02236, EC 1.5.1.3). Catalysed by dihydrofolate reductase: BANAN_02390.
Thiamine => 5-(2-Hydroxyethyl)-4-methylthiazole + 4-Amino-5-hydroxymethyl-2-methylpyrimidine. Thiamine + H2O <=> 4-Amino-5-hydroxymethyl-2-methylpyrimidine + 5-(2-Hydroxyethyl)-4-methylthiazole + H+ (R02133, EC 3.5.99.2). Catalysed by thiaminase (transcriptional activator TenA): BANAN_03410.
4-Amino-5-hydroxymethyl-2-methylpyrimidine => 4-Amino-2-methyl-5-(phosphooxymethyl)pyrimidine. ATP + 4-Amino-5-hydroxymethyl-2-methylpyrimidine <=> ADP + 4-Amino-2-methyl-5-(phosphooxymethyl)pyrimidine (R03471, EC 2.7.1.49). Catalysed by hydroxymethylpyrimidine kinase / phosphomethylpyrimidine kinase / thiamine-phosphate diphosphorylase: BANAN_06045.
5-(2-Hydroxyethyl)-4-methylthiazole => 4-Methyl-5-(2-phosphooxyethyl)thiazole. ATP + 5-(2-Hydroxyethyl)-4-methylthiazole <=> ADP + 4-Methyl-5-(2-phosphooxyethyl)thiazole (R04448, EC 2.7.1.50). Catalysed by hydroxyethylthiazole kinase: BANAN_06040.
Enzyme N6-(dihydrolipoyl)lysine <=> Enzyme N6-(lipoyl)lysine. Enzyme N6-(dihydrolipoyl)lysine + NAD+ <=> Enzyme N6-(lipoyl)lysine + NADH + H+ (R07618, EC 1.8.1.4). Catalysed by dihydrolipoyl dehydrogenase: BANAN_03480.
Pyridoxal <=> Pyridoxal phosphate. ATP + Pyridoxal <=> ADP + Pyridoxal phosphate (R00174, EC 2.7.1.35). Catalysed by pyridoxine kinase: BANAN_05240.
L-Methionine => S-Adenosyl-L-methionine. Orthophosphate + Diphosphate + S-Adenosyl-L-methionine <=> ATP + L-Methionine + H2O (R00177, EC 2.5.1.6). Catalysed by S-adenosylmethionine synthetase: BANAN_03150.
Nicotinate => Nicotinate D-ribonucleotide. Nicotinate D-ribonucleotide + Diphosphate + ADP + Orthophosphate <=> Nicotinate + 5-Phospho-alpha-D-ribose 1-diphosphate + ATP + H2O + H+ (R01724, EC 6.3.4.21). Catalysed by nicotinate phosphoribosyltransferase: BANAN_01490.
Pyridoxine <=> Pyridoxine phosphate. ATP + Pyridoxine <=> ADP + Pyridoxine phosphate (R01909, EC 2.7.1.35). Catalysed by pyridoxine kinase: BANAN_05240.
Octanoic acid => [Lipoyl-carrier protein E2]-N6-octanoyl-L-lysine. ATP + Octanoic acid + Lipoyl-carrier protein E2 <=> [Lipoyl-carrier protein E2]-N6-octanoyl-L-lysine + AMP + Diphosphate (R12429, EC 6.3.1.20). Catalysed by lipoate---protein ligase: BANAN_06630.
7,8-Dihydrobiopterin => Tetrahydrobiopterin. Tetrahydrobiopterin + NADP+ <=> 7,8-Dihydrobiopterin + NADPH + H+ (R11765, EC 1.5.1.3). Catalysed by dihydrofolate reductase: BANAN_02390.
THF-polyglutamate <=> THF-polyglutamate. ATP + THF-polyglutamate(n) + L-Glutamate <=> ADP + Orthophosphate + THF-polyglutamate(n+1) (R04241, EC 6.3.2.17). Catalysed by dihydrofolate synthase / folylpolyglutamate synthase: BANAN_05765.

[Modules complete in this genome]
De novo pyrimidine biosynthesis, glutamine (+ PRPP) => UMP (M00051)
Pyridoxal phosphate biosynthesis, R5P + glyceraldehyde-3P + glutamine => pyridoxal-P (M00916)
